D-Glutamine and D-glutamate metabolism in Hallella bergensis DSM 17361
Subsystem of Prevotella_bergensis_DSM_17361_SEED_model (Waschina/gapseqEval), a genome-scale metabolic model of Hallella bergensis DSM 17361. It holds 4 reactions and 2 genes.
The model file names no subsystems; reactions are grouped by the subsystem or pathway that their identifiers have in BiGG, VMH, KEGG or MetaCyc, so a group may be only a fragment of its pathway.

- L-Glutamate <=> D-Glutamate in the cytosol_0. glutamate racemase (EC 5.1.1.3), encoded by fig|585502.3.peg.2043.
- D-Glutamate <=> H2O + 5-Oxo-D-proline in the cytosol_0. D glutamate hydro lyase cyclizing 5 oxo D proline forming (EC 4.2.1.48), encoded by fig|585502.3.peg.1141.
- UDP-N-acetylmuramoyl-L-alanine + ATP + D-Glutamate => Phosphate + H+ + ADP + UDP-N-acetylmuramoyl-L-alanyl-D-glutamate in the cytosol_0. UDP-N-acetylmuramoyl-L-alanine:D-glutamate ligase(ADP-forming) (EC 6.3.2.9), encoded by unknown gene.
- ATP + L-Alanine + UDP-MurNAc => UDP-N-acetylmuramoyl-L-alanine + Phosphate + H+ + ADP in the cytosol_0. UDP-N-acetylmuramate:L-alanine ligase (ADP-forming) (EC 6.3.2.8), encoded by unknown gene.